long chain fatty acid ester synthesis (engineered) in an organism or community that the file does not name
Subsystem of GCA_000828055.2 (dienerlab/2026_strain_course), a genome-scale metabolic model of an organism or community that the file does not name. It holds 38 reactions and 12 genes.

1. pyruvate:thiamin diphosphate acetaldehydetransferase (decarboxylating) (rxn00011_c0), EC 1.2.4.1
   H+ + Pyruvate + TPP -> CO2 + 2-Hydroxyethyl-ThPP  (cytosol)
   Genes: (CP010523_2_2142 or CP010523_2_27 or CP010523_2_3469 or CP010523_2_4292 or CP010523_2_4954) and (CP010523_2_4113 or CP010523_2_4291) and CP010523_2_4114

2. rxn00544 (rxn00544_c0), EC 4.1.1.1
   TPP + Acetaldehyde <-> 2-Hydroxyethyl-ThPP  (cytosol)
   Genes: CP010523_2_1366

3. pyruvate carboxy-lyase (acetaldehyde-forming) (rxn00168_c0), EC 4.1.1.1
   H+ + Pyruvate -> CO2 + Acetaldehyde  (cytosol)
   Genes: CP010523_2_1366

4. Butanoate:CoA ligase (AMP-forming) (rxn00873_c0), EC 6.2.1.2, 6.2.1.3
   ATP + CoA + Butyrate -> PPi + H+ + AMP + Butyryl-CoA  (cytosol)
   Genes: CP010523_2_1863 or CP010523_2_3248

5. Palmitate:CoA ligase (AMP-forming) (rxn00947_c0), EC 6.2.1.2, 6.2.1.3
   ATP + CoA + Palmitate -> PPi + H+ + AMP + Palmitoyl-CoA  (cytosol)
   Genes: CP010523_2_1863 or CP010523_2_3248

6. FACOAL140(ISO) (rxn05247_c0), EC 6.2.1.2, 6.2.1.3
   ATP + CoA + fa1 -> PPi + AMP + fa1coa  (cytosol)
   Genes: CP010523_2_1863 or CP010523_2_3248

7. FACOAL150(anteiso) (rxn05248_c0), EC 6.2.1.2, 6.2.1.3
   ATP + CoA + fa4 -> PPi + AMP + fa4coa  (cytosol)
   Genes: CP010523_2_1863 or CP010523_2_3248

8. FACOAL150(ISO) (rxn05249_c0), EC 6.2.1.2, 6.2.1.3
   ATP + CoA + fa3 -> PPi + AMP + fa3coa  (cytosol)
   Genes: CP010523_2_1863 or CP010523_2_3248

9. FACOAL160(ISO) (rxn05250_c0), EC 6.2.1.2, 6.2.1.3
   ATP + CoA + fa6 -> PPi + AMP + fa6coa  (cytosol)
   Genes: CP010523_2_1863 or CP010523_2_3248

10. FACOAL170(anteiso) (rxn05251_c0), EC 6.2.1.2, 6.2.1.3
   ATP + CoA + fa12 -> PPi + AMP + fa12coa  (cytosol)
   Genes: CP010523_2_1863 or CP010523_2_3248

11. FACOAL170(ISO) (rxn05252_c0), EC 6.2.1.2, 6.2.1.3
   ATP + CoA + fa11 -> PPi + AMP + fa11coa  (cytosol)
   Genes: CP010523_2_1863 or CP010523_2_3248

12. acyl-coenzyme A ligase (rxn05736_c0), EC 6.2.1.2, 6.2.1.3
   ATP + CoA + Myristic acid -> PPi + H+ + AMP + Myristoyl-CoA  (cytosol)
   Genes: CP010523_2_1863 or CP010523_2_3248

13. fatty-acid-CoA ligase (decanoate transport via vectoral Co-A coupling) (rxn08448_c0), EC 6.2.1.2, 6.2.1.3
   ATP [cytosol] + CoA [cytosol] + H+ [extracellular space] + Decanoate [extracellular space] -> PPi [cytosol] + 2 H+ [cytosol] + AMP [cytosol] + Decanoyl-CoA [cytosol]
   Genes: CP010523_2_1863 or CP010523_2_3248

14. fatty-acid-CoA ligase (dodecanoate transport via vectoral Co-A coupling) (rxn08449_c0), EC 6.2.1.2, 6.2.1.3
   ATP [cytosol] + CoA [cytosol] + H+ [extracellular space] + ddca [extracellular space] -> PPi [cytosol] + 2 H+ [cytosol] + AMP [cytosol] + Lauroyl-CoA [cytosol]
   Genes: CP010523_2_1863 or CP010523_2_3248

15. fatty-acid-CoA ligase (tetradecanoate transport via vectoral Co-A coupling) (rxn08450_c0), EC 6.2.1.2, 6.2.1.3
   ATP [cytosol] + CoA [cytosol] + H+ [extracellular space] + Myristic acid [extracellular space] -> PPi [cytosol] + 2 H+ [cytosol] + AMP [cytosol] + Myristoyl-CoA [cytosol]
   Genes: CP010523_2_1863 or CP010523_2_3248

16. fatty-acid-CoA ligase (tetradecenoate transport via vectoral Co-A coupling) (rxn08451_c0), EC 6.2.1.2, 6.2.1.3
   ATP [cytosol] + CoA [cytosol] + H+ [extracellular space] + tetradecenoate [extracellular space] -> PPi [cytosol] + H+ [cytosol] + AMP [cytosol] + Tetradecenoyl-CoA [cytosol]
   Genes: CP010523_2_1863 or CP010523_2_3248

17. fatty-acid-CoA ligase (hexadecanoate transport via vectoral Co-A coupling) (rxn08452_c0), EC 6.2.1.2, 6.2.1.3
   ATP [cytosol] + CoA [cytosol] + H+ [extracellular space] + Palmitate [extracellular space] -> PPi [cytosol] + 2 H+ [cytosol] + AMP [cytosol] + Palmitoyl-CoA [cytosol]
   Genes: CP010523_2_1863 or CP010523_2_3248

18. fatty-acid-CoA ligase (hexadecenoate transport via vectoral Co-A coupling) (rxn08453_c0), EC 6.2.1.2, 6.2.1.3
   ATP [cytosol] + CoA [cytosol] + H+ [extracellular space] + hexadecenoate [extracellular space] -> PPi [cytosol] + H+ [cytosol] + AMP [cytosol] + Hexadecenoyl-CoA [cytosol]
   Genes: CP010523_2_1863 or CP010523_2_3248

19. fatty-acid-CoA ligase (octadecanoate transport via vectoral Co-A coupling) (rxn08454_c0), EC 6.2.1.2, 6.2.1.3
   ATP [cytosol] + CoA [cytosol] + H+ [extracellular space] + ocdca [extracellular space] -> PPi [cytosol] + 2 H+ [cytosol] + AMP [cytosol] + strcoa [cytosol]
   Genes: CP010523_2_1863 or CP010523_2_3248

20. fatty-acid-CoA ligase (octadecenoate transport via vectoral Co-A coupling) (rxn08455_c0), EC 6.2.1.2, 6.2.1.3
   ATP [cytosol] + CoA [cytosol] + H+ [extracellular space] + octadecenoate [extracellular space] -> PPi [cytosol] + H+ [cytosol] + AMP [cytosol] + Octadecenoyl-CoA [cytosol]
   Genes: CP010523_2_1863 or CP010523_2_3248

21. fatty-acid-CoA ligase (hexanoate transport via vectoral Co-A coupling) (rxn08456_c0), EC 6.2.1.2, 6.2.1.3
   ATP [cytosol] + CoA [cytosol] + H+ [extracellular space] + Hexanoate [extracellular space] -> PPi [cytosol] + 2 H+ [cytosol] + AMP [cytosol] + Hexanoyl-CoA [cytosol]
   Genes: CP010523_2_1863 or CP010523_2_3248

22. fatty-acid-CoA ligase (octanoate transport via vectoral Co-A coupling) (rxn08457_c0), EC 6.2.1.2, 6.2.1.3
   ATP [cytosol] + CoA [cytosol] + H+ [extracellular space] + octanoate [extracellular space] -> PPi [cytosol] + 2 H+ [cytosol] + AMP [cytosol] + Octanoyl-CoA [cytosol]
   Genes: CP010523_2_1863 or CP010523_2_3248

23. octanoyl-CoA ligase (rxn09444_c0), EC 6.2.1.2, 6.2.1.3
   ATP + CoA + octanoate -> PPi + H+ + AMP + Octanoyl-CoA  (cytosol)
   Genes: CP010523_2_1863 or CP010523_2_3248

24. fatty-acid--CoA ligase (octadecynoate) (rxn09447_c0), EC 6.2.1.2, 6.2.1.3
   ATP + CoA + octadecynoate -> PPi + AMP + Octadecynoyl-CoA  (cytosol)
   Genes: CP010523_2_1863 or CP010523_2_3248

25. acyl-coenzyme A ligase (rxn09449_c0), EC 6.2.1.2, 6.2.1.3
   ATP + CoA + ocdca -> PPi + H+ + AMP + strcoa  (cytosol)
   Genes: CP010523_2_1863 or CP010523_2_3248

26. acyl-coenzyme A ligase (rxn09452_c0), EC 6.2.1.2, 6.2.1.3
   ATP + CoA + ddca -> PPi + H+ + AMP + Lauroyl-CoA  (cytosol)
   Genes: CP010523_2_1863 or CP010523_2_3248

27. fatty-acid--CoA ligase (decanoate), peroxisomal (rxn09453_c0), EC 6.2.1.2, 6.2.1.3
   ATP + CoA + Decanoate -> PPi + H+ + AMP + Decanoyl-CoA  (cytosol)
   Genes: CP010523_2_1863 or CP010523_2_3248

28. fatty-acid--CoA ligase (Iso-C16:1) (rxn10019_c0), EC 6.2.1.2, 6.2.1.3
   ATP + CoA + Fatty acid (Iso-C16:1) <-> PPi + H+ + AMP + Iso-C16:1 CoA  (cytosol)
   Genes: CP010523_2_1863 or CP010523_2_3248

29. fatty-acid--CoA ligase (anteiso-C17:1) (rxn10020_c0), EC 6.2.1.2, 6.2.1.3
   ATP + CoA + Fatty acid (Anteiso-C17:1) <-> PPi + H+ + AMP + Anteiso-C17:1 CoA  (cytosol)
   Genes: CP010523_2_1863 or CP010523_2_3248

30. fatty-acid--CoA ligase (Iso-C17:1) (rxn10021_c0), EC 6.2.1.2, 6.2.1.3
   ATP + CoA + Fatty acid (Iso-C17:1) <-> PPi + H+ + AMP + Iso-C17:1 CoA  (cytosol)
   Genes: CP010523_2_1863 or CP010523_2_3248

31. fatty-acid--CoA ligase (Iso-C14:0) (rxn10404_c0), EC 6.2.1.2, 6.2.1.3
   ATP + CoA + fa1 -> PPi + AMP + Iso-C14:0 CoA  (cytosol)
   Genes: CP010523_2_1863 or CP010523_2_3248

32. fatty-acid--CoA ligase (anteiso-C15:0) (rxn10405_c0), EC 6.2.1.2, 6.2.1.3
   ATP + CoA + fa4 -> PPi + AMP + Anteiso-C15:0 CoA  (cytosol)
   Genes: CP010523_2_1863 or CP010523_2_3248

33. fatty-acid--CoA ligase (Iso-C15:0) (rxn10406_c0), EC 6.2.1.2, 6.2.1.3
   ATP + CoA + fa3 -> PPi + AMP + Iso-C15:0 CoA  (cytosol)
   Genes: CP010523_2_1863 or CP010523_2_3248

34. fatty-acid--CoA ligase (Iso-C16:0) (rxn10407_c0), EC 6.2.1.2, 6.2.1.3
   ATP + CoA + fa6 -> PPi + AMP + Iso-C16:0 CoA  (cytosol)
   Genes: CP010523_2_1863 or CP010523_2_3248

35. fatty-acid--CoA ligase (Iso-C17:0) (rxn10409_c0), EC 6.2.1.2, 6.2.1.3
   ATP + CoA + fa11 -> PPi + AMP + Iso-C17:0 CoA  (cytosol)
   Genes: CP010523_2_1863 or CP010523_2_3248

36. acyl coa transferase (c18:1(c9)) (rxn12282_c0), EC 6.2.1.2, 6.2.1.3
   ATP + CoA + Oleate -> PPi + H+ + AMP + cis-octadec-9-enoyl-coa  (cytosol)
   Genes: CP010523_2_1863 or CP010523_2_3248

37. 4-Methyl-2-oxopentanoate decarboxylase (rxn13209_c0), EC 4.1.1.72
   H+ + 4MOP -> CO2 + 3-Methylbutanal  (cytosol)
   Genes: CP010523_2_1366

38. ethanol:quinone oxidoreductase (rxn16323_c0), EC 1.1.5.5
   Ethanol + Q -> Acetaldehyde + QH2  (cytosol)
   Genes: CP010523_2_2120

Genes: CP010523_2_2142, CP010523_2_27, CP010523_2_3469, CP010523_2_4292, CP010523_2_4954, CP010523_2_4113, CP010523_2_4291, CP010523_2_4114, CP010523_2_1366, CP010523_2_1863, CP010523_2_3248, CP010523_2_2120